Generic genome-scale metabolic model of Homo sapiens (QuantitativeBiology/ai-hackathon-humangem): Purine metabolism
Organism: Homo sapiens
109 reactions and 130 genes.

- H2O + 3-Adenosine Monophosphate => adenosine + Pi in the lysosome. 3'-Nucleotidase (AMP), Lysosomal (EC 3.1.3.2), encoded by ACP3 or ACP5 or ACP2. Rhea 27898; KEGG R01562; MetaNetX MNXR190452.
- H2O2 + urate <=> alloxan + 2 H+ + urea in the nucleus. Peroxidase (EC 1.11.1.7), encoded by MPO. PMID 10600166. MetaNetX MNXR103755.
- ADP + H2O => AMP + H+ + Pi in the cytosol. ADP phosphohydrolase (EC 3.6.1.5, 3.6.1.6), encoded by ENTPD2 or ENTPD1 or ENTPD3 or CANT1 or ENTPD5 or ENTPD8 or ENTPD6. PMID 11278936. Rhea 61437, 61436; KEGG R00122; MetaNetX MNXR96129.
- ATP => cAMP + PPi in the cytosol. ATP diphosphate-lyase (cyclizing (EC 4.6.1.1, 4.6.1.2), encoded by (GUCY1B1 and GUCY1A1) or ADCY2 or ADCY7 or ADCY4 or ADCY3 or ADCY10 or ADCY8 or NPR2 or ADCY9 or ADCY1 or ADCY5 or ADCY6. PMID 10966920, 15659711. Rhea 15389; KEGG R00089; MetaNetX MNXR95444.
- cAMP + H2O => AMP + H+ in the cytosol. adenosine 3',5'-phosphate 5'-nucleotidohydrolase (EC 3.1.4.17), encoded by PDE4A or PDE8A or PDE6C or PDE4C or PDE10A or PDE8B or PDE4D or PDE1A or PDE1B or PDE11A or PDE6H or PDE3B or PDE1C or PDE7B or PDE3A or PDE4B or PDE6G or PDE2A or PDE7A. PMID 10441464, 11368177, 14604994, 17324123, 3007144. Rhea 25277; KEGG R00191; MetaNetX MNXR95886.
- 2 ADP <=> AMP + ATP in the cytosol. ATP:AMP phosphotransferase (EC 2.7.4.3), encoded by AK2 or AK6 or AK1 or AK7 or AK3 or AK5 or AK9 or AK4 or AK8 or TAF9. PMID 16798851, 1969292, 211388, 6182143, 6244157. Rhea 12976, 12973; KEGG R00127; MetaNetX MNXR95450.
- 2 ADP <=> AMP + ATP in the mitochondria. ATP:AMP phosphotransferase (EC 2.7.4.3), encoded by AK2 or AK6 or AK1 or AK7 or AK3 or AK5 or AK9 or AK4 or AK8 or TAF9. PMID 16798851, 1969292, 211388, 6182143, 6244157. Rhea 12976, 12973; KEGG R00127; MetaNetX MNXR95450.
- AMP + H2O => adenosine + Pi in the cytosol. adenosine 5'-monophosphate phosphohydrolase (EC 3.1.3.5), encoded by ACP3 or NT5C2 or NT5C1A or NT5C or NT5E or RBAK or NT5C1B. PMID 1550832. Rhea 29376, 29375; KEGG R00183; MetaNetX MNXR188533.
- adenosine + ATP => ADP + AMP + H+ in the cytosol. ATP:adenosine 5'-phosphotransferase (EC 2.7.1.20, 2.7.1.74), encoded by ADK or DCK. PMID 132087, 3030413, 6315069. Rhea 20825, 20824; KEGG R00185; MetaNetX MNXR190585.
- adenosine + H2O => inosine + NH3 in the cytosol. Adenosine aminohydrolase (EC 3.5.4.4), encoded by ADA2 or ADA. PMID 15016824. Rhea 24408; KEGG R01560; MetaNetX MNXR190575.
- inosine + Pi <=> hypoxanthine + ribose-1-phosphate in the cytosol. inosine:phosphate alpha-D-ribosyltransferase (EC 2.4.2.1), encoded by PNP. PMID 2301, 37803. Rhea 27646; KEGG R01863; MetaNetX MNXR132656.
- hypoxanthine + PRPP => IMP + PPi in the cytosol. IMP:diphosphate phospho-D-ribosyltransferase (EC 2.4.2.8), encoded by HPRT1. PMID 16861950. Rhea 17973; KEGG R01132; MetaNetX MNXR145269.
- FAICAR <=> H2O + IMP in the cytosol. IMP 1,2-hydrolase (decyclizing) (EC 3.5.4.10), encoded by ATIC. PMID 8567683, 9332377. Rhea 18445; KEGG R01127; MetaNetX MNXR188247.
- H2O + IMP + NAD+ => H+ + NADH + xanthosine-5-phosphate in the cytosol. IMP:NAD+ oxidoreductase (EC 1.1.1.205), encoded by IMPDH1 or IMPDH2. PMID 4371273. Rhea 11708; KEGG R01130; MetaNetX MNXR188253.
- ATP + glutamine + H2O + xanthosine-5-phosphate => AMP + glutamate + GMP + 2 H+ + PPi in the cytosol. Xanthosine-5'-phosphate:L-glutamine amido-ligase (AMP-forming) (EC 6.3.5.2), encoded by GMPS. PMID 3436958, 6260205, 8089153. Rhea 11681, 11680; KEGG R01231; MetaNetX MNXR188149.
- ADP + GDP <=> ATP + GMP in the cytosol. ATP:GMP phosphotransferase (EC 2.7.4.8), encoded by GUK1. PMID 8663313. Rhea 20783, 20780; KEGG R00332; MetaNetX MNXR188119.
- GMP + H+ + NADPH => IMP + NADP+ + NH3 in the cytosol. inosine-5'-phosphate:NADP+ oxidoreductase (aminating) (EC 1.7.1.7), encoded by GMPR2 or GMPR. PMID 12009299, 12669231. Rhea 17185; KEGG R01134; MetaNetX MNXR188145.
- aspartate + GTP + IMP => adenylosuccinate + GDP + 2 H+ + Pi in the cytosol. IMP:L-aspartate ligase (GDP-forming) (EC 6.3.4.4), encoded by ADSS2 or ADSS1. PMID 1592113. Rhea 15753; KEGG R01135; MetaNetX MNXR192666.
- AMP + fumarate <=> adenylosuccinate in the cytosol. N6-(1,2-dicarboxyethyl)AMP AMP-lyase (fumarate-forming) (EC 4.3.2.2), encoded by TNRC6B or ADSL. PMID 1872474. Rhea 16853; KEGG R01083; MetaNetX MNXR190613.
- H2O + IMP => inosine + Pi in the cytosol. inosine 5'-monophosphate phosphohydrolase (EC 3.1.3.5), encoded by ACP3 or NT5C2 or NT5C1A or NT5C or NT5E or RBAK or NT5C1B. PMID 11690631, 7999131. Rhea 27719, 27718; KEGG R01126; MetaNetX MNXR188527.
- ATP + inosine => ADP + H+ + IMP in the cytosol. Insosine Kinase, no gene assigned. Rhea 21141, 21140; KEGG R01131; MetaNetX MNXR188267.
- GMP + H2O => guanosine + Pi in the cytosol. guanosine 5'-monophosphate phosphohydrolase (EC 3.1.3.5), encoded by ACP3 or NT5C2 or NT5C1A or NT5C3A or NT5C or NT5E or NT5C3B or NT5C1B. PMID 10899995. Rhea 27715, 27714; KEGG R01227; MetaNetX MNXR188143.
- guanosine + Pi <=> guanine + ribose-1-phosphate in the cytosol. guanosine:phosphate alpha-D-ribosyltransferase (EC 2.4.2.15, 2.4.2.1), encoded by PNP. PMID 2301, 37803. Rhea 13236, 13233; KEGG R02147; MetaNetX MNXR146175.
- guanine + PRPP => GMP + PPi in the cytosol. GMP:diphosphate 5-phospho-alpha-D-ribosyltransferase (EC 2.4.2.8), encoded by HPRT1. PMID 15178494, 17081813, 7402756. Rhea 25424; KEGG R01229; MetaNetX MNXR145113.
- guanine + H2O => NH3 + xanthine in the cytosol. Guanine aminohydrolase (EC 3.5.4.3), encoded by GDA. PMID 10348987, 14342518, 16742482, 4821397, 4822729, 950009. Rhea 14665; KEGG R01676; MetaNetX MNXR145141.
- H2O + NAD+ + xanthine => H+ + NADH + urate in the cytosol. xanthine:NAD+ oxidoreductase (EC 1.17.1.4), encoded by XDH. PMID 11246119, 12632927. Rhea 16670, 16669; KEGG R02103; MetaNetX MNXR146739.
- urate => H+ + urate radical in the cytosol. glutathione transferase (urate) (EC 2.5.1.18), no gene assigned. PMID 8325534. MetaNetX MNXR158832.
- H2O + urate radical <=> hydroxide + urate in the cytosol. urate radical hydrolysis, no gene assigned. PMID 8325534.
- H2O2 + urate <=> alloxan + 2 H+ + urea in the cytosol. peroxidase (urate) (EC 1.11.1.7), encoded by PRDX6 or EPX or PXDN or LPO. PMID 10600166. MetaNetX MNXR103755.
- ascorbate + urate radical <=> monodehydroascorbate + urate in the cytosol. ascorbate to monodehydroascorbate conversion, no gene assigned. PMID 8325534. MetaNetX MNXR162469.
- H2O + urate radical <=> hydroxyl radical + urate in the cytosol. urate radical hydrolysis, no gene assigned.
- H2O + O2 + urate <=> 5-hydroxyisourate + H2O2 in the cytosol. urate:oxygen oxidoreductase (EC 1.7.3.3), no gene assigned. Rhea 21371, 21368; KEGG R02106; MetaNetX MNXR146721.
- 5-hydroxyisourate + H2O => allantoin + CO2 in the cytosol. 5-hydroxyisourate decarboxylation, no gene assigned. PMID 8248161, 11342423. MetaNetX MNXR134600.
- allantoin + H2O <=> allantoate + H+ in the cytosol. (S)-allantoin amidohydrolase (EC 3.5.2.5), no gene assigned. PMID 11342423, 8248161. Rhea 30822, 30819; KEGG R02425; MetaNetX MNXR95769.
- allantoate + H2O => urea + ureidoglycolate in the cytosol. Allantoate amidinohydrolase (EC 3.5.3.4), encoded by ALLC. Rhea 11017, 11016; KEGG R02422; MetaNetX MNXR95767.
- H2O + O2 + xanthine => H2O2 + urate in the cytosol. Xanthine:oxygen oxidoreductase (EC 1.17.3.2), encoded by XDH. PMID 16087479, 1643670, 16756494, 18600557, 8343533. Rhea 21133, 21132; KEGG R02107; MetaNetX MNXR146741.
- Pi + xanthosine <=> ribose-1-phosphate + xanthine in the cytosol. xanthosine:orthophosphate ribosyltransferase (EC 2.4.2.1), encoded by PNP. PMID 2301, 37803. Rhea 27638; KEGG R02297; MetaNetX MNXR188726.
- PRPP + xanthine => PPi + xanthosine-5-phosphate in the cytosol. XMP:pyrophosphate phosphoribosyltransferase (EC 2.4.2.22), encoded by HPRT1. Rhea 10800; KEGG R02142; MetaNetX MNXR189022.
- ATP + NH3 + xanthosine-5-phosphate => AMP + GMP + H+ + PPi in the cytosol. Xanthosine-5'-phosphate:ammonia ligase (AMP-forming) (EC 6.3.5.2), encoded by GMPS. PMID 6260205, 6698284, 7559506, 7706277, 8089153. Rhea 18301; KEGG R01230; MetaNetX MNXR188147.
- H2O + xanthosine-5-phosphate => Pi + xanthosine in the cytosol. xanthosine 5'-phosphate phosphohydrolase (EC 3.1.3.5), encoded by ACP3 or NT5C2 or NT5C1A or NT5C3A or NT5E or NT5C3B or RBAK or NT5C1B. PMID 11690631, 17405878, 6284244, 7999131. Rhea 28530; KEGG R02719; MetaNetX MNXR188525.
- 2-deoxy-D-ribose-1-phosphate + guanine <=> deoxyguanosine + Pi in the cytosol. Deoxyguanosine:orthophosphate ribosyltransferase (EC 2.4.2.1, 2.4.2.4), encoded by PNP. PMID 2301, 37803. Rhea 27741, 27738; KEGG R01969; MetaNetX MNXR146176.
- ATP + deoxyguanosine => ADP + dGMP + H+ in the cytosol. ATP:deoxyguanosine 5'-phosphotransferase (EC 2.7.1.113), encoded by DGUOK. PMID 15748706. Rhea 19201; KEGG R01967; MetaNetX MNXR153330.
- dGMP + H2O => deoxyguanosine + Pi in the cytosol. 2'-deoxyguanosine 5'-monophosphate phosphohydrolase (EC 3.1.3.5), encoded by ACP3 or NT5C2 or NT5C1A or NT5C3A or NT5C or NT5E or NT5C3B or RBAK or NT5C1B. PMID 11690631, 17405878, 6284244, 7999131. Rhea 29379; KEGG R01968; MetaNetX MNXR145799.
- ADP + dGDP <=> ATP + dGMP in the cytosol. ATP:dGMP phosphotransferase (EC 2.7.4.8), encoded by GUK1. PMID 164875, 211390, 3024975, 4307347, 5552394. Rhea 12700, 12697; KEGG R02090; MetaNetX MNXR153326.
- H2O + hypoxanthine + NAD+ => H+ + NADH + xanthine in the cytosol. hypoxanthine:NAD+ oxidoreductase (EC 1.17.1.4), encoded by XDH. PMID 2713424, 8248161. Rhea 24671, 24670; KEGG R01768; MetaNetX MNXR145262.
- H2O + hypoxanthine + O2 => H2O2 + xanthine in the cytosol. Hypoxanthine:oxygen oxidoreductase (EC 1.17.3.2), encoded by XDH. PMID 11993848, 1643670, 3010873, 8343533. Rhea 68012; KEGG R01769; MetaNetX MNXR146743.
- 2-deoxy-D-ribose-1-phosphate + hypoxanthine <=> deoxyinosine + Pi in the cytosol. Deoxyinosine:orthophosphate ribosyltransferase (EC 2.4.2.1, 2.4.2.4), encoded by PNP. PMID 2301, 37803. Rhea 27753, 27750; KEGG R02748; MetaNetX MNXR146182.
- adenosine + GTP => AMP + GDP + H+ in the cytosol. Adenosine Kinase, no gene assigned. PMID 16816105, 17403938. Rhea 52533, 52532; MetaNetX MNXR190587.
- adenosine + dGTP => AMP + dGDP + H+ in the cytosol. Adenosine Kinase, no gene assigned. PMID 16816105, 17403938. Rhea 52537, 52536; MetaNetX MNXR190589.
- ADP + dGTP <=> ATP + dGDP in the cytosol. ATP:dGDP phosphotransferase (EC 2.7.4.6), encoded by NME3 or NME4 or NME7 or NME6 or NME1 or NME2. PMID 11768308, 2546816, 2832402. Rhea 27693, 27690; KEGG R01857; MetaNetX MNXR96118.
- dGDP + H+ + PEP => dGTP + pyruvate in the cytosol. dGTP:pyruvate 2-O-phosphotransferase (EC 2.7.1.40), encoded by PKM or PKLR. PMID 1009117, 7154942. Rhea 30793, 30791; KEGG R01858; MetaNetX MNXR95613.
- ADP + GTP <=> ATP + GDP in the cytosol. ATP:GDP phosphotransferase (EC 2.7.4.6), encoded by NME3 or NME4 or NME7 or NME6 or NME1 or NME2. PMID 11768308. Rhea 27689, 27686; KEGG R00330; MetaNetX MNXR190718.
- ADP + GTP <=> ATP + GDP in the mitochondria. ATP:GDP phosphotransferase (EC 2.7.4.6), encoded by NME3 or NME4 or NME7 or NME6 or NME1 or NME2. PMID 11768308. Rhea 27689, 27686; KEGG R00330; MetaNetX MNXR190718.
- GTP => cGMP + PPi in the cytosol. GTP diphosphate-lyase (cyclizing (EC 4.6.1.1, 4.6.1.2), encoded by (GUCY1B1 and GUCY1A1) or GUCY2C or ADCY2 or GUCY2F or ADCY7 or GUCY2D or ADCY3 or ADCY10 or GUCY1A2 or ADCY8 or NPR2 or NPR1. PMID 11952099. Rhea 13665; KEGG R00434; MetaNetX MNXR189648.
- cGMP + H2O => GMP + H+ in the cytosol. Guanosine 3',5'-cyclic phosphate 5'-nucleotidohydrolase (EC 3.1.4.17, 3.1.4.35), encoded by PDE8A or PDE6C or PDE10A or PDE8B or PDE4D or PDE1A or PDE1B or PDE11A or PDE6A or PDE6B or PDE5A or PDE6H or PDE3B or PDE1C or PDE9A or PDE7B or PDE3A or PDE6G or PDE2A. PMID 14604994. Rhea 16957; KEGG R01234; MetaNetX MNXR189614.
- AMP + H2O => IMP + NH3 in the cytosol. AMP aminohydrolase (EC 3.5.4.17, 3.5.4.6), encoded by AMPD2 or AMPD1 or AMPD3. PMID 12482028, 7034783. Rhea 14777; KEGG R00181; MetaNetX MNXR190279.
- AMP + H2O => adenosine + Pi in the extracellular. adenosine 5'-monophosphate phosphohydrolase (EC 3.1.3.5), encoded by ACP3 or NT5C2 or NT5C1A or NT5C or NT5E or NT5C3B or RBAK or NT5C1B or NT5M. PMID 1550832. Rhea 29376, 29375; KEGG R00183; MetaNetX MNXR188533.
- adenosine + H2O => inosine + NH3 in the extracellular. Adenosine aminohydrolase (EC 3.5.4.4), encoded by ADA2 or ADA. PMID 15016824. Rhea 24408; KEGG R01560; MetaNetX MNXR190575.
- AMP + H2O => adenosine + Pi in the mitochondria. adenosine 5'-monophosphate phosphohydrolase (EC 3.1.3.5), encoded by ACP3 or NT5C2 or NT5C1A or NT5E or NT5C3B or RBAK or NT5C1B. PMID 1550832. Rhea 29376, 29375; KEGG R00183; MetaNetX MNXR188533.
- adenine + PRPP => AMP + PPi in the cytosol. AMP:diphosphate phospho-D-ribosyltransferase (EC 2.4.2.7), encoded by APRT. PMID 6778226, 692402. Rhea 16612, 16609; KEGG R00190; MetaNetX MNXR190607.
- adenine + PRPP => AMP + PPi in the extracellular. AMP:diphosphate phospho-D-ribosyltransferase (EC 2.4.2.7), encoded by APRT. PMID 6778226, 692402. Rhea 16612, 16609; KEGG R00190; MetaNetX MNXR190607.
- GDP + H2O => GMP + H+ + Pi in the extracellular. GDP phosphohydrolase (EC 3.6.1.5, 3.6.1.6, 3.6.1.42), encoded by ENTPD2 or ENTPD1 or ENTPD3 or CANT1 or ENTPD5 or ENTPD8 or ENTPD4 or ENTPD6. PMID 8529670. Rhea 22157, 22156; KEGG R00328; MetaNetX MNXR188495.
- GMP + H2O => guanosine + Pi in the extracellular. guanosine 5'-monophosphate phosphohydrolase (EC 3.1.3.5), encoded by ACP3 or NT5C2 or NT5C1A or NT5C3A or NT5E or NT5C3B or RBAK or NT5C1B or NT5M. PMID 10899995. Rhea 27715, 27714; KEGG R01227; MetaNetX MNXR188143.
- ADP + GDP <=> ATP + GMP in the mitochondria. ATP:GMP phosphotransferase (EC 2.7.4.8), encoded by GUK1. PMID 8663313. Rhea 20783, 20780; KEGG R00332; MetaNetX MNXR188119.
- ADP + GMP + H+ => ATP + guanosine in the mitochondria. ATP:guanosine 5'-phosphotransferase (EC 2.7.1.73), no gene assigned. Rhea 27712, 27710; KEGG R01228; MetaNetX MNXR188159.
- GTP + H2O => GMP + H+ + PPi in the cytosol. GTP diphosphohydrolase (diphosphate-forming) (EC 3.6.1.9, 3.6.1.8), no gene assigned. PMID 11278832, 4310599. Rhea 29392, 29391; KEGG R00426; MetaNetX MNXR188543.
- GDP + H+ + PEP => GTP + pyruvate in the cytosol. GTP:pyruvate 2-O-phosphotransferase (EC 2.7.1.40), encoded by PKM or PKLR. PMID 1009117, 7154942. Rhea 30297, 30295; KEGG R00430; MetaNetX MNXR188179.
- H2O + ITP => H+ + IDP + Pi in the extracellular. ITP phosphohydrolase (EC 3.6.1.5), encoded by ENTPD1 or ENTPD3 or ENTPD8. PMID 15652174, 16752921, 17095758. Rhea 28331, 28330; KEGG R00719; MetaNetX MNXR189684.
- ADP + ITP <=> ATP + IDP in the cytosol. ATP:IDP phosphotransferase (EC 2.7.4.6), encoded by NME3 or NME4 or NME6 or NME1 or NME2. PMID 11768308. Rhea 30350, 30347; KEGG R00722; MetaNetX MNXR189751.
- glutamine + H2O + PRPP => 5-phosphoribosylamine + glutamate + PPi in the cytosol. phosphoribosyl pyrophosphate amidotransferase (glutamine) (EC 2.4.2.14), encoded by PPAT. PMID 447621, 8380692. Rhea 14907, 14905; KEGG R01072; MetaNetX MNXR188137.
- 5-phosphoribosylamine + ATP + glycine => ADP + GAR + H+ + Pi in the cytosol. 5-Phospho-D-ribosylamine:glycine ligase (ADP-forming) (EC 6.3.4.13), encoded by GART. PMID 8299947. Rhea 17453; KEGG R04144; MetaNetX MNXR188698.
- ADP + dATP => ATP + dADP in the mitochondria. ATP:dADP phosphotransferase (EC 2.7.4.6), encoded by NME3 or NME4 or NME7 or NME6 or NME1 or NME2. PMID 11768308. Rhea 27676, 27674; KEGG R01137; MetaNetX MNXR101940.
- glucose + ITP => glucose-6-phosphate + H+ + IDP in the cytosol. ITP:D-glucose 6-phosphotransferase (EC 2.7.1.1), encoded by HKDC1 or HK1 or HK2 or HK3. PMID 16906315, 7061426, 7150652, 8717435. KEGG R00725; MetaNetX MNXR192051.
- fructose + ITP => fructose-6-phosphate + H+ + IDP in the cytosol. ITP:D-fructose 6-phosphotransferase (EC 2.7.1.1), encoded by HKDC1 or HK1 or HK2 or HK3. PMID 16906315, 7061426, 7150652, 8717435. KEGG R00876; MetaNetX MNXR207100.
- ITP + mannose => H+ + IDP + mannose-6-phosphate in the cytosol. ITP:D-mannose 6-phosphotransferase (EC 2.7.1.1), encoded by HKDC1 or HK1 or HK2 or HK3. PMID 16906315, 7061426, 7150652, 8717435. KEGG R01327; MetaNetX MNXR146777.
- glucosamine + ITP => glucosamine-6-phosphate + H+ + IDP in the cytosol. ITP:D-glucosamine 6-phosphotransferase (EC 2.7.1.1), encoded by HK1 or HK2. PMID 16906315, 7061426, 7150652, 8717435. KEGG R01964; MetaNetX MNXR173265.
- ADP + dGTP => ATP + dGDP in the mitochondria. ATP:dGDP phosphotransferase (EC 2.7.4.6), encoded by NME3 or NME4 or NME7 or NME6 or NME1 or NME2. PMID 11768308, 2546816, 2832402. Rhea 27692, 27690; KEGG R01857; MetaNetX MNXR96118.
- ATP + thioredoxin => dATP + H2O + oxidized thioredoxin in the cytosol. 2'-deoxyadenosine 5'-triphosphate:oxydized-thioredoxin 2'-oxidoreductase (EC 1.17.4.1), encoded by (RRM2B and TXN2 and RRM1 and RRM2) or (RRM2B and TXN and RRM1 and RRM2). PMID 6121703, 8074691. KEGG R02014.
- ADP + dATP <=> ATP + dADP in the cytosol. ATP:dADP phosphotransferase (EC 2.7.4.6), encoded by NME3 or NME4 or NME6 or NME1 or NME2. PMID 11768308. Rhea 27677, 27674; KEGG R01137; MetaNetX MNXR101940.
- dADP + H+ + PEP => dATP + pyruvate in the cytosol. dATP:pyruvate 2-O-phosphotransferase (EC 2.7.1.40), encoded by PKM or PKLR. PMID 1009117, 7154942. Rhea 30729, 30727; KEGG R01138; MetaNetX MNXR97145.
- dATP + glucose => dADP + glucose-6-phosphate + H+ in the cytosol. dATP:D-glucose 6-phosphotransferase (EC 2.7.1.1), encoded by HKDC1 or HK1 or HK2 or HK3. PMID 16906315, 7061426, 7150652, 8717435. KEGG R01139; MetaNetX MNXR192053.
- ADP + dADP <=> ATP + dAMP in the cytosol. ATP:dAMP phosphotransferase (EC 2.7.4.11, 2.7.4.3), encoded by AK2 or AK6 or AK1 or AK7 or AK3 or AK5 or AK9 or AK4 or AK8 or ACAD9. PMID 11768308. Rhea 23103, 23100; KEGG R01547; MetaNetX MNXR96117.
- dAMP + H2O => deoxyadenosine + Pi in the cytosol. 2'-deoxyadenosine 5'-monophosphate phosphohydrolase (EC 3.1.3.5), encoded by ACP3 or NT5C2 or NT5C1A or NT5E or NT5C3B or RBAK or NT5C1B or NT5M. PMID 11690631, 17405878, 6284244, 7999131. Rhea 29371; KEGG R02088; MetaNetX MNXR102036.
- deoxyadenosine + H2O => deoxyinosine + NH3 in the cytosol. deoxyadenosine aminohydrolase (EC 3.5.4.4), encoded by ADA2 or ADA. PMID 12381379, 4625871, 9388. Rhea 28190; KEGG R02556; MetaNetX MNXR97076.
- 2-deoxy-D-ribose-1-phosphate + adenine <=> deoxyadenosine + Pi in the cytosol. Deoxyadenosine:orthophosphate ribosyltransferase (EC 2.4.2.1, 2.4.2.4), encoded by PNP. PMID 2301, 37803. Rhea 27742; KEGG R02557; MetaNetX MNXR146171.
- dATP + fructose => dADP + fructose-6-phosphate + H+ in the cytosol. dATP:D-fructose 6-phosphotransferase (EC 2.7.1.1), encoded by HKDC1 or HK1 or HK2 or HK3. PMID 16906315, 7061426, 7150652, 8717435. KEGG R01140; MetaNetX MNXR207101.
- dATP + mannose => dADP + H+ + mannose-6-phosphate in the cytosol. dATP:D-mannose 6-phosphotransferase (EC 2.7.1.1), encoded by HKDC1 or HK1 or HK2 or HK3. PMID 16906315, 7061426, 7150652, 8717435. KEGG R01330; MetaNetX MNXR146780.
- dATP + glucosamine => dADP + glucosamine-6-phosphate + H+ in the cytosol. dATP:D-glucosamine 6-phosphotransferase (EC 2.7.1.1), encoded by HKDC1 or HK1 or HK2. PMID 16906315, 7061426, 7150652, 8717435. KEGG R01965; MetaNetX MNXR173266.
- ADP + thioredoxin => dADP + H2O + oxidized thioredoxin in the cytosol. 2'-deoxyadenosine 5'-diphosphate:oxidized-thioredoxin 2'-oxidoreductase (EC 1.17.4.1), encoded by (RRM2B and TXN2 and RRM1 and RRM2) or (RRM2B and TXN and RRM1 and RRM2). PMID 6121703, 8074691. Rhea 28034; KEGG R02017.
- GTP + thioredoxin => dGTP + H2O + oxidized thioredoxin in the cytosol. 2'-deoxyguanosine 5'-triphosphate:oxydized-thioredoxin 2'-oxidoreductase (EC 1.17.4.1), encoded by (RRM2B and TXN2 and RRM1 and RRM2) or (RRM2B and TXN and RRM1 and RRM2). PMID 6121703, 8074691. KEGG R02020.
- GDP + thioredoxin => dGDP + H2O + oxidized thioredoxin in the cytosol. 2'-deoxyguanosine 5'-diphosphate:oxidized-thioredoxin 2'-oxidoreductase (EC 1.17.4.1), encoded by (RRM2B and TXN2 and RRM1 and RRM2) or (RRM2B and TXN and RRM1 and RRM2). PMID 6121703, 8074691. Rhea 28030; KEGG R02019.
- CTP + thioredoxin => dCTP + H2O + oxidized thioredoxin in the cytosol. 2'-deoxyuridine 5'-triphosphate:oxydized-thioredoxin 2'-oxidoreductase (EC 1.17.4.1), encoded by (RRM2B and TXN2 and RRM1 and RRM2) or (RRM2B and TXN and RRM1 and RRM2). PMID 6121703, 8074691. KEGG R02022.
- thioredoxin + UTP => dUTP + H2O + oxidized thioredoxin in the cytosol. 2'-deoxyuridine 5'-triphosphate:oxydized-thioredoxin 2'-oxidoreductase (EC 1.17.4.1), encoded by (RRM2B and TXN2 and RRM1 and RRM2) or (RRM2B and TXN and RRM1 and RRM2). PMID 6121703, 8074691. KEGG R02023.
- CDP + thioredoxin => dCDP + H2O + oxidized thioredoxin in the cytosol. 2'-deoxycytidine diphosphate:oxidized-thioredoxin 2'-oxidoreductase (EC 1.17.4.1), encoded by (RRM2B and TXN2 and RRM1 and RRM2) or (RRM2B and TXN and RRM1 and RRM2). PMID 6121703, 8074691. Rhea 28038; KEGG R02024.
- thioredoxin + UDP => dUDP + H2O + oxidized thioredoxin in the cytosol. 2'-deoxyuridine 5'-diphosphate:oxidized-thioredoxin 2'-oxidoreductase (EC 1.17.4.1), encoded by (RRM2B and TXN2 and RRM1 and RRM2) or (RRM2B and TXN and RRM1 and RRM2). PMID 6121703, 8074691. Rhea 28026; KEGG R02018.
- 5-phosphoribosyl-4-carboxy-5-aminoimidazole + H+ <=> AIR + CO2 in the cytosol. 1-(5-phospho-D-ribosyl)-5-amino-4-imidazolecarboxylate carboxy-lyase (EC 4.1.1.21), encoded by PAICS. PMID 4772278. Rhea 10792; KEGG R04209; MetaNetX MNXR108735.
- ATP + glutamine + H2O + N-formyl-GAR => 5-phosphoribosylformylglycinamidine + ADP + glutamate + H+ + Pi in the cytosol. 5'-Phosphoribosylformylglycinamide:L-glutamine amido-ligase (ADP-forming) (EC 6.3.5.3), encoded by PFAS. PMID 6722784. Rhea 17129; KEGG R04463; MetaNetX MNXR165854.
- 5-phosphoribosylformylglycinamidine + ATP => ADP + AIR + 2 H+ + Pi in the cytosol. 2-(Formamido)-N1-(5-phosphoribosyl)acetamidine cyclo-ligase (ADP-forming) (EC 6.3.3.1), encoded by GART. PMID 4084560. Rhea 23032; KEGG R04208; MetaNetX MNXR108734.
- 5-phosphoribosyl-4-carboxy-5-aminoimidazole + aspartate + ATP => ADP + H+ + Pi + SAICAR in the cytosol. 1-(5-Phosphoribosyl)-5-amino-4-carboxyimidazole:L-aspartate ligase (ADP-forming) (EC 6.3.2.6), encoded by PAICS. PMID 17224163. Rhea 22628; KEGG R04591; MetaNetX MNXR192576.
- AICAR + fumarate <=> SAICAR in the cytosol. 1-(5'-Phosphoribosyl)-5-amino-4-(N-succinocarboxamide)-imidazole AMP-lyase (EC 4.3.2.2), encoded by ADSL. PMID 1872474. Rhea 23920; KEGG R04559; MetaNetX MNXR189171.
- 10-formyl-THF + AICAR <=> FAICAR + THF in the cytosol. phosphoribosylaminoimidazolecarboxamide formyltransferase (10-formyl-THF) (EC 2.1.2.3), encoded by ATIC. PMID 11381136. Rhea 22192; KEGG R04560; MetaNetX MNXR190625.
- GTP + uridine => GDP + H+ + UMP in the cytosol. GTP:uridine 5'-phosphotransferase (EC 2.7.1.48), encoded by UCK1 or UCK2 or UCKL1. Rhea 27651, 27650; KEGG R00968; MetaNetX MNXR188988.
- H2O2 + urate <=> alloxan + 2 H+ + urea in the extracellular. peroxidase (urate) (EC 1.11.1.7), encoded by EPX or PXDN or LPO. PMID 10600166. MetaNetX MNXR103755.
- ADP-ribose + H2O => AMP + 2 H+ + ribose-5-phosphate in the cytosol. ADP-ribose ribophosphohydrolase (EC 3.6.1.13, 3.6.1.53), encoded by NUDT5 or ADPRM or NUDT9. Rhea 10412; KEGG R01054; MetaNetX MNXR152014.
- FAD + H2O + hypoxanthine => FADH2 + xanthine in the peroxisome. Hypoxanthine:oxygen oxidoreductase (EC 1.17.3.2), encoded by XDH. Rhea 68012; KEGG R01769.
- H2O + NAD+ + xanthine => H+ + NADH + urate in the peroxisome. xanthine:NAD+ oxidoreductase (EC 1.17.1.4), encoded by XDH. PMID 11246119, 12632927. Rhea 16670, 16669; KEGG R02103; MetaNetX MNXR146739.
- FAD + H2O + xanthine => FADH2 + urate in the peroxisome. Xanthine:oxygen oxidoreductase (EC 1.17.3.2), encoded by XDH. PMID 16087479, 1643670, 16756494, 18600557, 8343533. Rhea 21133, 21132; KEGG R02107.
- adenine + H2O => hypoxanthine + NH3 in the cytosol. Adenine aminohydrolase, no gene assigned. Rhea 23688; KEGG R01244; MetaNetX MNXR152871.
- H+ + 5-Hydroxy-2-oxo-4-ureido-2,5-dihydro-1H-imidazole-5-carboxylate => allantoin + CO2 in the cytosol. ureidoimidazoline (2-oxo-4-hydroxy-4-carboxy-5-) decarboxylase (EC 4.1.1.97), encoded by URAD. PMID 16462750. Rhea 26301; KEGG R06604.